Merdicola_sp001915925_corn_gapFilled_adapted (ParkinsonLab/Chicken_microbiome): (S)-lactate fermentation to propanoate, acetate and hydrogen
Organism: an organism or community that the file does not name
4 reactions and 3 genes.

1. acetyl-CoA:phosphate acetyltransferase (rxn00173_c0), EC 2.3.1.8
   Phosphate + Acetyl-CoA <-> CoA + Acetylphosphate  (cytosol)
   Genes: k141_1095_23677_24669

2. ATP:acetate phosphotransferase (rxn00225_c0), EC 2.7.2.1
   ATP + Acetate <-> ADP + Acetylphosphate  (cytosol)
   Genes: k141_1095_24703_25887

3. (S)-Lactate:NAD+ oxidoreductase (rxn00499_c0), EC 1.1.1.27
   NAD + L-Lactate <-> H+ + Pyruvate + NADH  (cytosol)
   Genes: k141_332_1153_242

4. 3-Mercaptolactate:NAD+ oxidoreductase (rxn02228_c0), EC 1.1.1.27
   NAD + 3-Mercaptolactate <-> H+ + NADH + Mercaptopyruvate  (cytosol)
   Genes: k141_332_1153_242

Genes: k141_1095_23677_24669, k141_1095_24703_25887, k141_332_1153_242